Lactobacillus brevis strain 3M004 (Tjmoutinho/Lactobacillus): Fructose and mannose metabolism
Organism: Levilactobacillus brevis
5 reactions and 5 genes.
The model file names no subsystems; reactions are grouped by the subsystem or pathway that their identifiers have in BiGG, VMH, KEGG or MetaCyc, so a group may be only a fragment of its pathway.

- ATP + D-Glyceraldehyde <-> ADP + H+ + Glyceraldehyde3-phosphate in the cytosol. ATP:D-glyceraldehyde 3-phosphotransferase (EC 2.7.1.28), encoded by 1580_._128_._peg_._1697.
- NAD + Sorbitol <-> NADH + H+ + D-Fructose in the cytosol. D-Glucitol:NAD+ 2-oxidoreductase (EC 1.1.1.124, 1.1.1.138, 1.1.1.14), encoded by 1580_._128_._peg_._802.
- ATP + D-Fructose <-> ADP + H+ + D-fructose-1-phosphate in the cytosol. ATP:D-fructose 1-phosphotransferase (EC 2.7.1.3), encoded by 1580_._128_._peg_._1585.
- ATP + D-fructose-1-phosphate <-> ADP + H+ + D-fructose-1,6-bisphosphate in the cytosol. ATP:D-fructose-1-phosphate 6-phosphotransferase (EC 2.7.1.56), encoded by 1580_._128_._peg_._1059.
- L-Rhamnulose 1-phosphate <-> Glycerone-phosphate + L-Lactaldehyde in the cytosol. L-Rhamnulose-1-phosphate lactaldehyde-lyase (EC 4.1.2.19), encoded by 1580_._128_._peg_._2422.

Genes: 1580_._128_._peg_._1697, 1580_._128_._peg_._1059, 1580_._128_._peg_._1585, 1580_._128_._peg_._802, 1580_._128_._peg_._2422